# Cardiolipin Biosynthesis CL(11:0/i-13:0/14:0/i-18:0) (SMP0261551)

Organism: Mus musculus
Category: Metabolite Pathway / Metabolic

## Description
Cardiolipin (CL) is an important component of the inner mitochondrial membrane where it constitutes about 20% of the total lipid composition. It is essential for the optimal function of numerous enzymes that are involved in mitochondrial energy metabolism (Wikipedia). Cardiolipin biosynthesis occurs mainly in the mitochondria, but there also exists an alternative synthesis route for CDP-diacylglycerol that takes place in the endoplasmic reticulum. This second route may supplement this pathway. All membrane-localized enzymes are coloured dark green in the image. First, dihydroxyacetone phosphate (or glycerone phosphate) from glycolysis is used by the cytosolic enzyme glycerol-3-phosphate dehydrogenase [NAD(+)] to synthesize sn-glycerol 3-phosphate. Second, the mitochondrial outer membrane enzyme glycerol-3-phosphate acyltransferase esterifies an acyl-group to the sn-1 position of sn-glycerol 3-phosphate to form 1-acyl-sn-glycerol 3-phosphate (lysophosphatidic acid or LPA). Third, the enzyme 1-acyl-sn-glycerol-3-phosphate acyltransferase converts LPA into phosphatidic acid (PA or 1,2-diacyl-sn-glycerol 3-phosphate) by esterifying an acyl-group to the sn-2 position of the glycerol backbone. PA is then transferred to the inner mitochondrial membrane to continue cardiolipin synthesis. Fourth, magnesium-dependent phosphatidate cytidylyltransferase catalyzes the conversion of PA into CDP-diacylglycerol. Fifth, CDP-diacylglycerol--glycerol-3-phosphate 3-phosphatidyltransferase synthesizes phosphatidylglycerophosphate (PGP). Sixth, phosphatidylglycerophosphatase and protein-tyrosine phosphatase dephosphorylates PGP to form phosphatidylglycerol (PG). Last, cardiolipin synthase catalyzes the synthesis of cardiolipin by transferring a phosphatidyl group from a second CDP-diacylglycerol to PG. It requires a divalent metal cation cofactor.

## Reactions among these elements
1. Dihydroxyacetone phosphate + NADH => Glycerol 3-phosphate + NAD; catalyst: Glycerol-3-phosphate dehydrogenase [NAD(+)], cytoplasmic (Gpd1)

## Proteins
Glycerol-3-phosphate dehydrogenase [NAD(+)], cytoplasmic (Gpd1, P13707); Glycerol-3-phosphate dehydrogenase [NAD(+)], cytoplasmic (Gpd1, Q5DTS5); 1-Acyl-sn-glycerol-3-phosphate acyltransferase epsilon (Agpat5, Q9D1E8); 1-acyl-sn-glycerol-3-phosphate acyltransferase epsilon (Agpat5, Q8CGN6); Phosphatidate cytidylyltransferase 2 (Cds2, Q99L43); Phosphatidate cytidylyltransferase 2 (Cds2, Q6NSU1); CDP-diacylglycerol--glycerol-3-phosphate 3-phosphatidyltransferase, mitochondrial (Pgs1, Q8BHF7); CDP-diacylglycerol--glycerol-3-phosphate 3-phosphatidyltransferase, mitochondrial (Pgs1, Q8R4R7); Phosphatidylglycerophosphatase and protein-tyrosine phosphatase 1 (Ptpmt1, Q66GT5); Phosphatidylglycerophosphatase and protein-tyrosine phosphatase 1 (Ptpmt1, Q9D622); Glycerol-3-phosphate acyltransferase; Cardiolipin synthase

## Genes in the diagram
Gpam, Crls1

## Metabolites
Coenzyme A; Cytidine monophosphate; Cytidine triphosphate; Dihydroxyacetone phosphate; Glycerol 3-phosphate; Hydrogen Ion; Isotridecanoyl-CoA; NAD; NADH; PG(16:0/16:0); Phosphate; Pyrophosphate; Undecanoyl-CoA; Water

## References
PMID 3027100, PMID 3755721, PMID 3015943, PMID 1721057, PMID 16682971, PMID 16141072